Gut microbiome atlas model msp_1168: Cysteine and methionine metabolism
Organism: Peptoniphilus harei (metagenomic species pangenome msp_1168)
19 reactions.
The model file names no subsystems; reactions are grouped by the subsystem or pathway that their identifiers have in BiGG, VMH, KEGG or MetaCyc, so a group may be only a fragment of its pathway.

1. S-Adenosyl-L-homocysteine homocysteinylribohydrolase (rxn00143), EC 3.2.2.9
   H2O + S-Adenosyl-homocysteine ⇌ Adenine + S-Ribosylhomocysteine  (cytosol)

2. Methylthioadenosine methylthioribohydrolase (rxn01021), EC 3.2.2.16, 3.2.2.9
   H2O + 5-Methylthioadenosine ⇌ Adenine + 5-Methylthio-D-ribose  (cytosol)

3. L-Serine hydro-lyase (deaminating) (rxn00426), EC 4.3.1.17
   L-Serine ⇌ H2O + Dehydroalanine  (cytosol)

4. Acetyl-CoA:L-homoserine O-acetyltransferase (rxn01303), EC 2.3.1.31
   Acetyl-CoA + L-Homoserine → CoA + O-Acetyl-L-homoserine  (cytosol)

5. O-Acetyl-L-homoserine acetate-lyase (adding methanethiol) (rxn00952), EC 2.5.1.49, 4.2.99.8, 4.2.99.10
   H2S + O-Acetyl-L-homoserine → Acetate + H+ + Homocysteine  (cytosol)

6. O-Acetyl-L-homoserine acetate-lyase (adding methanethiol) (rxn06078), EC 2.5.1.49
   H2S2O3 + O-Acetyl-L-homoserine + trdrd → Acetate + Sulfite + Homocysteine + trdox  (cytosol)

7. Succinyl-CoA:L-homoserine O-succinyltransferase (rxn01304), EC 2.3.1.46
   Succinyl-CoA + L-Homoserine → CoA + O-Succinyl-L-homoserine  (cytosol)

8. L-Cystine Lysteine-lyase (deaminating) (rxn01735), EC 4.4.1.1, 4.4.1.8
   H2O + L-Cystine ⇌ NH3 + Pyruvate + Thiocysteine  (cytosol)

9. L-methionine:oxidized-thioredoxin S-oxidoreductase (rxn06077), EC 1.8.4.13, 1.8.4.14
   L-Methionine S-oxide + trdrd → H2O + L-Methionine + trdox  (cytosol)

10. ATP:L-methione S-adenosyltransferase (rxn00126), EC 2.5.1.6
   H2O + ATP + L-Methionine ⇌ Phosphate + PPi + S-Adenosyl-L-methionine  (cytosol)

11. L-Methionine methanethiol-lyase (deaminating) (rxn00456), EC 4.4.1.11
   H2O + L-Methionine ⇌ NH3 + 2-Oxobutyrate + MTTL  (cytosol)

12. L-cysteate bisulfite-lyase (deaminating) (rxn07450), EC 4.4.1.25
   H2O + L-Cysteate → NH3 + Pyruvate + Sulfite  (cytosol)

13. L-Cysteine L-homocysteine-lyase (deaminating) (rxn00566), EC 4.1.99.1, 4.4.1.1, 4.4.1.8
   H2O + L-Cysteine → NH3 + Pyruvate + H2S  (cytosol)

14. O3-Acetyl-L-serine acetate-lyase (adding hydrogen sulfide) (rxn00649), EC 2.5.1.47, 2.5.1.65, 4.2.99.8
   H2S + O-Acetyl-L-serine → Acetate + H+ + L-Cysteine  (cytosol)

15. L-Cysteine:oxygen oxidoreductase (rxn00645), EC 1.13.11.20
   O2 + L-Cysteine → H+ + 3-Sulfinoalanine  (cytosol)

16. L-Cysteine:2-oxoglutarate aminotransferase (rxn00647), EC 2.6.1.3, 2.6.1.1
   2-Oxoglutarate + L-Cysteine ⇌ L-Glutamate + Mercaptopyruvate  (cytosol)

17. L-Cysteate:2-oxoglutarate aminotransferase (rxn01757), EC 2.6.1.1
   2-Oxoglutarate + L-Cysteate ⇌ L-Glutamate + 3-Sulfopyruvate  (cytosol)

18. 3-Sulfino-L-alanine:2-oxoglutarate aminotransferase (rxn01906), EC 2.6.1.1
   L-Glutamate + 3-Sulfinopyruvate → 2-Oxoglutarate + 3-Sulfinoalanine  (cytosol)

19. 3-Mercaptolactate:NAD+ oxidoreductase (rxn02228), EC 1.1.1.27
   NADH + H+ + Mercaptopyruvate → NAD + 3-Mercaptolactate  (cytosol)